Heme Biosynthesis in an organism or community that the file does not name
Subsystem of ReconX (opencobra/cobratoolbox), a genome-scale metabolic model of an organism or community that the file does not name. It holds 10 reactions and 12 genes.

1. 5 Aminolevulinate mitochondrial transport (5AOPtm)
   5-aminolevulinic acid [cytosol] ⇌ 5-aminolevulinic acid [mitochondrion]
   Genes: ''
   Evidence: PMID 10558864
   Note: NCD. Delta-aminolevulinic acid is produced in mitochondria then converted to PBG in the cytoplasm.  Could not find anything on the transporter itself.

2. Fe(III) reduction (ascorbate) (FE3R2e)
   L-ascorbic acid + 2 iron(3+) → 2 proton + dehydroascorbic acid + 2 iron(2+)  (extracellular space)
   Genes: '79901.1'
   Evidence: PMID 11230685, 12755454
   Note: stoichiometry unknown; inferred from EC1.16.1.7 NCD

3. Porphobilinogen synthase (PPBNGS), EC 4.2.1.24
   2 5-aminolevulinic acid → 2 water + proton + Porphobilinogen  (cytosol)
   Genes: '(210.1) or (210.2)'

4. Hydroxymethylbilane synthase (HMBS), EC 4.3.1.8
   water + 4 Porphobilinogen → 4 ammonium + Hydroxymethylbilane  (cytosol)
   Genes: '3145.1'
   Evidence: PMID 2875434

5. Uroporphyrinogen-III synthase (UPP3S), EC 4.2.1.75
   Hydroxymethylbilane → water + Uroporphyrinogen III  (cytosol)
   Genes: '7390.1'
   Evidence: PMID 3174619

6. Uroporphyrinogen decarboxylase (uroporphyrinogen III) (UPPDC1), EC 4.1.1.37
   4 proton + Uroporphyrinogen III → 4 carbon dioxide + Coproporphyrinogen III  (cytosol)
   Genes: '7389.1'
   Evidence: PMID 3015909
   Note: Acts on a number of porphyrinogens

7. Coproporphyrinogen oxidase (O2 required) (CPPPGO), EC 1.3.3.3
   dioxygen + 2 proton + Coproporphyrinogen III → 2 water + 2 carbon dioxide + Protoporphyrinogen IX  (cytosol)
   Genes: '1371.1'
   Evidence: PMID 8407975

8. Protoporphyrinogen IX mitochondrial transport (PPPG9tm)
   Protoporphyrinogen IX [cytosol] ⇌ Protoporphyrinogen IX [mitochondrion]
   Genes: ''
   Evidence: PMID 14623258
   Note: NCD. Benzodiazepine receptor PBR see also 17168567

9. Protoporphyrinogen oxidase  mitochondrial (PPPGOm), EC 1.3.3.4
   3 dioxygen + 2 Protoporphyrinogen IX → 6 water + 2 protoporphyrinate  (mitochondrion)
   Genes: '5498.1'
   Evidence: PMID 8771201

10. Ferrochelatase  mitochondrial (FCLTm), EC 4.99.1.1
   iron(2+) + protoporphyrinate → 2 proton + Protoheme  (mitochondrion)
   Genes: '(2235.1) or (2235.2)'
   Evidence: PMID 7983009